Carbon metabolism - Fervidibacillus halotolerans
KEGG pathway fhl01200
Organism: Fervidibacillus halotolerans (Prokaryotes > Bacteria > Bacilli > Fervidibacillus)
Derived from the reference map by orthology, which does not show that the pathway is active here.
Only part of this genome's gene assignments is listed here.
Class: Pathway map

Carbon metabolism is the most basic aspect of life. This map presents an overall view of central carbon metabolism, where the number of carbons is shown for each compound denoted by a circle, excluding a cofactor (CoA, CoM, THF, or THMPT) that is replaced by an asterisk. The map contains carbon utilization pathways of glycolysis (map00010), pentose phosphate pathway (map00030), and citrate cycle (map00020), and six known carbon fixation pathways (map00710 and map00720) as well as some pathways of methane metabolism (map00680). The six carbon fixation pathways are: (1) reductive pentose phosphate cycle (Calvin cycle) in plants and cyanobacteria that perform oxygenic photosynthesis, (2) reductive citrate cycle in photosynthetic green sulfur bacteria and some chemolithoautotrophs, (3) 3-hydroxypropionate bi-cycle in photosynthetic green nonsulfur bacteria, two variants of 4-hydroxybutyrate pathways in Crenarchaeota called (4) hydroxypropionate-hydroxybutyrate cycle and (5) dicarboxylate-hydroxybutyrate cycle, and (6) reductive acetyl-CoA pathway in methanogenic bacteria.

## Glycolysis (Embden-Meyerhof pathway), glucose => pyruvate (module M00001, complete in this genome)
1) alpha-D-Glucose => alpha-D-Glucose 6-phosphate. ATP + alpha-D-Glucose <=> ADP + alpha-D-Glucose 6-phosphate (R01786, EC 2.7.1.2). Catalysed by glucokinase: OE105_07385.
2) alpha-D-Glucose 6-phosphate <=> D-Fructose 6-phosphate (R13199, EC 5.3.1.9). Catalysed by glucose-6-phosphate isomerase: OE105_09465.
3) D-Fructose 6-phosphate => D-Fructose 1,6-bisphosphate. ATP + D-Fructose 6-phosphate <=> ADP + D-Fructose 1,6-bisphosphate (R00756, EC 2.7.1.11). Catalysed by 6-phosphofructokinase 1: pfkA (OE105_08525).
4) D-Fructose 1,6-bisphosphate <=> Glycerone phosphate + D-Glyceraldehyde 3-phosphate (R01068, EC 4.1.2.13). Catalysed by fructose-bisphosphate aldolase, class II: OE105_11580.
5) Glycerone phosphate <=> D-Glyceraldehyde 3-phosphate. D-Glyceraldehyde 3-phosphate <=> Glycerone phosphate (R01015, EC 5.3.1.1). Catalysed by triosephosphate isomerase (TIM): tpiA (OE105_10155).
6) D-Glyceraldehyde 3-phosphate <=> 3-Phospho-D-glyceroyl phosphate. D-Glyceraldehyde 3-phosphate + Orthophosphate + NAD+ <=> 3-Phospho-D-glyceroyl phosphate + NADH + H+ (R01061, EC 1.2.1.12, 1.2.1.59). Catalysed by glyceraldehyde 3-phosphate dehydrogenase (phosphorylating): gap (OE105_10165); glyceraldehyde-3-phosphate dehydrogenase (NAD(P)+) (phosphorylating): OE105_08455. Alternatively: D-Glyceraldehyde 3-phosphate + Orthophosphate + NADP+ <=> 3-Phospho-D-glyceroyl phosphate + NADPH + H+ (R01063, EC 1.2.1.59). Catalysed by glyceraldehyde-3-phosphate dehydrogenase (NAD(P)+) (phosphorylating): OE105_08455.
7) 3-Phospho-D-glyceroyl phosphate <=> 3-Phospho-D-glycerate. ATP + 3-Phospho-D-glycerate <=> ADP + 3-Phospho-D-glyceroyl phosphate (R01512, EC 2.7.2.3). Catalysed by phosphoglycerate kinase: OE105_10160.
8) 3-Phospho-D-glycerate <=> 2-Phospho-D-glycerate. 2-Phospho-D-glycerate <=> 3-Phospho-D-glycerate (R01518, EC 5.4.2.11, 5.4.2.12). Catalysed by 2,3-bisphosphoglycerate-dependent phosphoglycerate mutase: OE105_01300; 2,3-bisphosphoglycerate-independent phosphoglycerate mutase: gpmI (OE105_10150).
9) 2-Phospho-D-glycerate <=> Phosphoenolpyruvate. 2-Phospho-D-glycerate <=> Phosphoenolpyruvate + H2O (R00658, EC 4.2.1.11). Catalysed by enolase 1/2/3: eno (OE105_10145).
10) Phosphoenolpyruvate => Pyruvate. ATP + Pyruvate <=> ADP + Phosphoenolpyruvate (R00200, EC 2.7.1.40). Catalysed by pyruvate kinase: pyk (OE105_08520).

## Citrate cycle, second carbon oxidation, 2-oxoglutarate => oxaloacetate (module M00011, complete in this genome)
1) 2-Oxoglutarate + Enzyme N6-(lipoyl)lysine => [Dihydrolipoyllysine-residue succinyltransferase] S-succinyldihydrolipoyllysine. Reaction R00621 then R03316 or R01700.
2) [Dihydrolipoyllysine-residue succinyltransferase] S-succinyldihydrolipoyllysine => Succinyl-CoA + Enzyme N6-(dihydrolipoyl)lysine. Succinyl-CoA + Enzyme N6-(dihydrolipoyl)lysine <=> CoA + [Dihydrolipoyllysine-residue succinyltransferase] S-succinyldihydrolipoyllysine (R02570, EC 2.3.1.61). Catalysed by 2-oxoglutarate dehydrogenase E2 component (dihydrolipoamide succinyltransferase): odhB (OE105_04045).
3) Enzyme N6-(dihydrolipoyl)lysine => Enzyme N6-(lipoyl)lysine. Enzyme N6-(dihydrolipoyl)lysine + NAD+ <=> Enzyme N6-(lipoyl)lysine + NADH + H+ (R07618, EC 1.8.1.4). Catalysed by dihydrolipoyl dehydrogenase: lpdA (OE105_03710), lpdA (OE105_07080).
  Alternative to steps 1-2: 2-Oxoglutarate <=> Succinyl-CoA. 2 Reduced ferredoxin + Succinyl-CoA + CO2 + 2 H+ <=> 2 Oxidized ferredoxin + 2-Oxoglutarate + CoA (R01197, EC 1.2.7.11, 1.2.7.3). Catalysed by 2-oxoglutarate/2-oxoacid ferredoxin oxidoreductase subunit alpha: OE105_05295; 2-oxoglutarate/2-oxoacid ferredoxin oxidoreductase subunit beta: OE105_05290.
4) Succinyl-CoA <=> Succinate. ATP + Succinate + CoA <=> ADP + Orthophosphate + Succinyl-CoA (R00405, EC 6.2.1.5). Catalysed by succinyl-CoA synthetase alpha subunit: sucD (OE105_05800); succinyl-CoA synthetase beta subunit: sucC (OE105_05805).
5) Succinate <=> Fumarate. Quinone + Succinate <=> Hydroquinone + Fumarate (R02164, EC 1.3.5.1). Catalysed by succinate dehydrogenase flavoprotein subunit: sdhA (OE105_08265); succinate dehydrogenase iron-sulfur subunit: sdhB (OE105_08260).
6) Fumarate <=> (S)-Malate. (S)-Malate <=> Fumarate + H2O (R01082, EC 4.2.1.2). Catalysed by fumarate hydratase, class II: fumC (OE105_00075).
7) (S)-Malate <=> Oxaloacetate. (S)-Malate + NAD+ <=> Oxaloacetate + NADH + H+ (R00342, EC 1.1.1.37). Catalysed by malate dehydrogenase: mdh (OE105_08495).

## Pentose phosphate pathway, non-oxidative phase, fructose-6P => ribose-5P (module M00007, complete in this genome)
1) D-Fructose 6-phosphate + D-Glyceraldehyde 3-phosphate <=> D-Erythrose 4-phosphate + D-Xylulose 5-phosphate (R01067, EC 2.2.1.1). Catalysed by transketolase: tkt (OE105_05185).
2) D-Erythrose 4-phosphate + D-Fructose 6-phosphate <=> Sedoheptulose 7-phosphate + D-Glyceraldehyde 3-phosphate. Sedoheptulose 7-phosphate + D-Glyceraldehyde 3-phosphate <=> D-Erythrose 4-phosphate + D-Fructose 6-phosphate (R08575, EC 2.2.1.2). Catalysed by transaldolase: fsa (OE105_11575).
3) Sedoheptulose 7-phosphate + D-Glyceraldehyde 3-phosphate <=> D-Ribose 5-phosphate + D-Xylulose 5-phosphate (R01641, EC 2.2.1.1). Catalysed by transketolase: tkt.
4) D-Xylulose 5-phosphate <=> D-Ribulose 5-phosphate. D-Ribulose 5-phosphate <=> D-Xylulose 5-phosphate (R01529, EC 5.1.3.1). Catalysed by ribulose-phosphate 3-epimerase: rpe (OE105_05995).
5) D-Ribulose 5-phosphate <=> D-Ribose 5-phosphate. D-Ribose 5-phosphate <=> D-Ribulose 5-phosphate (R01056, EC 5.3.1.6). Catalysed by ribose 5-phosphate isomerase B: rpiB (OE105_11510).

## Glycine cleavage system (module M00621, complete in this genome)
1) Glycine + Lipoylprotein <=> [Protein]-S8-aminomethyldihydrolipoyllysine + CO2 (R03425, EC 1.4.4.2). Catalysed by glycine cleavage system P protein (glycine dehydrogenase) subunit 1: gcvPA (OE105_07275); glycine cleavage system P protein (glycine dehydrogenase) subunit 2: gcvPB (OE105_07270).
2) [Protein]-S8-aminomethyldihydrolipoyllysine + Tetrahydrofolate <=> Dihydrolipoylprotein + 5,10-Methylenetetrahydrofolate + Ammonia (R04125, EC 2.1.2.10). Catalysed by glycine cleavage system T protein (aminomethyltransferase): gcvT (OE105_07280).
3) Dihydrolipoylprotein => Lipoylprotein. Dihydrolipoylprotein + NAD+ <=> Lipoylprotein + NADH + H+ (R03815, EC 1.8.1.4). Catalysed by dihydrolipoyl dehydrogenase: lpdA.
4) From the substrate of step 2: Glycine + Tetrahydrofolate => Ammonia + 5,10-Methylenetetrahydrofolate. Glycine + Tetrahydrofolate + NAD+ <=> 5,10-Methylenetetrahydrofolate + Ammonia + CO2 + NADH + H+ (R01221, EC 1.4.1.27). Catalysed by glycine cleavage system P protein (glycine dehydrogenase) subunit 1: gcvPA; glycine cleavage system P protein (glycine dehydrogenase) subunit 2: gcvPB; dihydrolipoyl dehydrogenase: lpdA; glycine cleavage system T protein (aminomethyltransferase): gcvT; glycine cleavage system H protein: gcvH (OE105_10010).

## Citrate cycle, first carbon oxidation, oxaloacetate => 2-oxoglutarate (module M00010, complete in this genome)
1) Oxaloacetate + Acetyl-CoA <=> Citrate. Citrate + CoA <=> Acetyl-CoA + H2O + Oxaloacetate (R00351, EC 2.3.3.5). Catalysed by 2-methylcitrate synthase: citZ (OE105_08505).
2) Citrate => Isocitrate. Citrate <=> cis-Aconitate + H2O (R01325, EC 4.2.1.3). Catalysed by aconitate hydratase A / 2-methylisocitrate dehydratase: acnA (OE105_04975). Then: Isocitrate <=> cis-Aconitate + H2O (R01900, EC 4.2.1.3). Catalysed by aconitate hydratase A / 2-methylisocitrate dehydratase: acnA. Alternatively: Citrate <=> Isocitrate (R01324, EC 4.2.1.3). Catalysed by aconitate hydratase A / 2-methylisocitrate dehydratase: acnA.
3) Isocitrate => 2-Oxoglutarate. Isocitrate + NADP+ <=> Oxalosuccinate + NADPH + H+ (R01899, EC 1.1.1.42). Catalysed by isocitrate dehydrogenase: icd (OE105_08500). Then: Oxalosuccinate <=> 2-Oxoglutarate + CO2 (R00268, EC 1.1.1.42). Catalysed by isocitrate dehydrogenase: icd. Alternatively: Isocitrate + NADP+ <=> 2-Oxoglutarate + CO2 + NADPH + H+ (R00267, EC 1.1.1.42). Catalysed by isocitrate dehydrogenase: icd.

## Cysteine biosynthesis, serine => cysteine (module M00021, complete in this genome)
1) L-Serine => O-Acetyl-L-serine. L-Serine + Acetyl-CoA <=> O-Acetyl-L-serine + CoA (R00586, EC 2.3.1.30). Catalysed by serine O-acetyltransferase: cysE (OE105_12640).
2) O-Acetyl-L-serine + Hydrogen sulfide => L-Cysteine. O-Acetyl-L-serine + Hydrogen sulfide <=> L-Cysteine + Acetate (R00897, EC 2.5.1.47). Catalysed by cysteine synthase: cysK (OE105_12535).

## Reductive pentose phosphate cycle (Calvin cycle) (module M00165, partly present)
1) CO2 + D-Ribulose 1,5-bisphosphate => 3-Phospho-D-glycerate. Reaction R00024.
2) 3-Phospho-D-glycerate <=> 3-Phospho-D-glyceroyl phosphate. Reaction R01512 (OE105_10160), as in step 7 of module M00001.
3) 3-Phospho-D-glyceroyl phosphate <=> D-Glyceraldehyde 3-phosphate. Reaction R01061 (gap, OE105_08455), as in step 6 of module M00001. Alternatively: Reaction R01063 (OE105_08455), as in step 6 of module M00001.
4) D-Glyceraldehyde 3-phosphate <=> Glycerone phosphate. Reaction R01015 (tpiA), as in step 5 of module M00001.
5) D-Glyceraldehyde 3-phosphate + Glycerone phosphate <=> D-Fructose 1,6-bisphosphate. Reaction R01068 (OE105_11580), as in step 4 of module M00001.
6) D-Fructose 1,6-bisphosphate => D-Fructose 6-phosphate. D-Fructose 1,6-bisphosphate + H2O <=> D-Fructose 6-phosphate + Orthophosphate (R00762, EC 3.1.3.11). Catalysed by fructose-1,6-bisphosphatase II: glpX (OE105_11565).
7) D-Fructose 6-phosphate + D-Glyceraldehyde 3-phosphate <=> D-Erythrose 4-phosphate + D-Xylulose 5-phosphate. Reaction R01067 (tkt), as in step 1 of module M00007.
8) D-Erythrose 4-phosphate + Glycerone phosphate => Sedoheptulose 1,7-bisphosphate. Sedoheptulose 1,7-bisphosphate <=> Glycerone phosphate + D-Erythrose 4-phosphate (R01829, EC 4.1.2.13). Catalysed by fructose-bisphosphate aldolase, class II: OE105_11580.
9) From the product of step 7: D-Erythrose 4-phosphate + D-Fructose 6-phosphate <=> Sedoheptulose 7-phosphate + D-Glyceraldehyde 3-phosphate. Reaction R08575 (fsa), as in step 2 of module M00007.
10) From the product of step 8: Sedoheptulose 1,7-bisphosphate => Sedoheptulose 7-phosphate. Reaction R01845.
11) Sedoheptulose 7-phosphate + D-Glyceraldehyde 3-phosphate <=> D-Ribose 5-phosphate + D-Xylulose 5-phosphate. Reaction R01641 (tkt), as in step 3 of module M00007.
12) D-Ribose 5-phosphate <=> D-Ribulose 5-phosphate. Reaction R01056 (rpiB), as in step 5 of module M00007.
13) From the product of step 11: D-Xylulose 5-phosphate <=> D-Ribulose 5-phosphate. Reaction R01529 (rpe), as in step 4 of module M00007.
14) D-Ribulose 5-phosphate => D-Ribulose 1,5-bisphosphate. Reaction R01523.

## Pentose phosphate pathway (Pentose phosphate cycle) (module M00004, partly present)
1) beta-D-Glucose 6-phosphate => D-Glucono-1,5-lactone 6-phosphate. beta-D-Glucose 6-phosphate + NADP+ <=> D-Glucono-1,5-lactone 6-phosphate + NADPH + H+ (R02736, EC 1.1.1.363, 1.1.1.49). Catalysed by glucose-6-phosphate 1-dehydrogenase: zwf (OE105_07010). Alternatively: beta-D-Glucose 6-phosphate + NAD+ <=> D-Glucono-1,5-lactone 6-phosphate + NADH + H+ (R10907, EC 1.1.1.363). Catalysed by glucose-6-phosphate 1-dehydrogenase: zwf.
2) D-Glucono-1,5-lactone 6-phosphate => 6-Phospho-D-gluconate. Reaction R02035.
3) 6-Phospho-D-gluconate => D-Ribulose 5-phosphate. 6-Phospho-D-gluconate + NADP+ <=> D-Ribulose 5-phosphate + CO2 + NADPH + H+ (R01528, EC 1.1.1.44). Catalysed by 6-phosphogluconate dehydrogenase: gndA (OE105_12985). Alternatively: 6-Phospho-D-gluconate + NAD+ <=> D-Ribulose 5-phosphate + CO2 + NADH + H+ (R10221, EC 1.1.1.343). Catalysed by 6-phosphogluconate dehydrogenase: gndA.
4) D-Ribulose 5-phosphate <=> D-Xylulose 5-phosphate. Reaction R01529 (rpe), as in step 4 of module M00007.
5) From the product of step 3: D-Ribulose 5-phosphate <=> D-Ribose 5-phosphate. Reaction R01056 (rpiB), as in step 5 of module M00007.
6) D-Ribose 5-phosphate + D-Xylulose 5-phosphate <=> Sedoheptulose 7-phosphate + D-Glyceraldehyde 3-phosphate. Reaction R01641 (tkt), as in step 3 of module M00007.
7) Sedoheptulose 7-phosphate + D-Glyceraldehyde 3-phosphate <=> D-Erythrose 4-phosphate + D-Fructose 6-phosphate. Reaction R08575 (fsa), as in step 2 of module M00007.
8) D-Erythrose 4-phosphate + D-Xylulose 5-phosphate <=> D-Fructose 6-phosphate + D-Glyceraldehyde 3-phosphate. Reaction R01067 (tkt), as in step 1 of module M00007.
9) D-Fructose 6-phosphate <=> alpha-D-Glucose 6-phosphate. Reaction R13199 (OE105_09465), as in step 2 of module M00001.
10) alpha-D-Glucose 6-phosphate <=> beta-D-Glucose 6-phosphate (R02739, EC 5.3.1.9). Catalysed by glucose-6-phosphate isomerase: OE105_09465.

## Reductive citrate cycle (Arnon-Buchanan cycle) (module M00173, partly present)
1) Acetyl-CoA <=> Pyruvate. 2 Reduced ferredoxin + Acetyl-CoA + CO2 + 2 H+ <=> 2 Oxidized ferredoxin + Pyruvate + CoA (R01196, EC 1.2.7.11). Catalysed by 2-oxoglutarate/2-oxoacid ferredoxin oxidoreductase subunit alpha: OE105_05295; 2-oxoglutarate/2-oxoacid ferredoxin oxidoreductase subunit beta: OE105_05290.
2) Pyruvate => Phosphoenolpyruvate. Reaction R00199 or R00206.
3) Phosphoenolpyruvate => Oxaloacetate. Reaction R00345.
  Alternative to steps 2-3: Pyruvate => Oxaloacetate. ATP + Pyruvate + HCO3- <=> ADP + Orthophosphate + Oxaloacetate (R00344, EC 6.4.1.1). Catalysed by pyruvate carboxylase: pyc (OE105_03785).
4) Oxaloacetate <=> (S)-Malate. Reaction R00342 (mdh), as in step 7 of module M00011.
5) (S)-Malate <=> Fumarate. Reaction R01082 (fumC), as in step 6 of module M00011.
6) Fumarate <=> Succinate. Reaction R02164 (sdhA, sdhB), as in step 5 of module M00011.
7) Succinate <=> Succinyl-CoA. Reaction R00405 (sucD, sucC), as in step 4 of module M00011.
8) Succinyl-CoA <=> 2-Oxoglutarate. Reaction R01197 (OE105_05295, OE105_05290), as in the alternative to steps 1-2 of module M00011.
9) 2-Oxoglutarate <=> Isocitrate. Reaction R00267 (icd), as in step 3 of module M00010.
10) Isocitrate => cis-Aconitate. Reaction R01900 (acnA), as in step 2 of module M00010.
11) cis-Aconitate => Citrate. Reaction R01325 (acnA), as in step 2 of module M00010.
12) Citrate => (3S)-Citryl-CoA. Reaction R01322.
13) (3S)-Citryl-CoA => Oxaloacetate + Acetyl-CoA. Reaction R00354.

## Further reactions
  Acetyl-CoA => Malonyl-CoA. ATP + Acetyl-CoA + HCO3- <=> ADP + Orthophosphate + Malonyl-CoA (R00742, EC 6.4.1.2). Catalysed by acetyl-CoA carboxylase, biotin carboxylase subunit: accC (OE105_07175); acetyl-CoA carboxylase carboxyl transferase subunit alpha: accA (OE105_08530); acetyl-CoA carboxylase carboxyl transferase subunit beta: accD (OE105_08535); acetyl-CoA carboxylase biotin carboxyl carrier protein: OE105_06235.
  3-Hydroxypropionyl-CoA => Propenoyl-CoA. 3-Hydroxypropionyl-CoA <=> Propenoyl-CoA + H2O (R03045, EC 4.2.1.116). Catalysed by 3-hydroxypropionyl-coenzyme A dehydratase: OE105_10870.
  (S)-Methylmalonyl-CoA => (R)-Methylmalonyl-CoA. (R)-Methylmalonyl-CoA <=> (S)-Methylmalonyl-CoA (R02765, EC 5.1.99.1). Catalysed by methylmalonyl-CoA/ethylmalonyl-CoA epimerase: mce (OE105_07035).
  (S)-3-Hydroxybutanoyl-CoA <=> Acetoacetyl-CoA. (S)-3-Hydroxybutanoyl-CoA + NAD+ <=> Acetoacetyl-CoA + NADH + H+ (R01975, EC 1.1.1.35). Catalysed by 3-hydroxyacyl-CoA dehydrogenase: OE105_10030.
  Acetoacetyl-CoA <=> Acetyl-CoA. 2 Acetyl-CoA <=> CoA + Acetoacetyl-CoA (R00238, EC 2.3.1.9). Catalysed by acetyl-CoA C-acetyltransferase: OE105_11630.
  (2S)-Ethylmalonyl-CoA <=> (2R)-Ethylmalonyl-CoA (R09979, EC 5.1.99.1). Catalysed by methylmalonyl-CoA/ethylmalonyl-CoA epimerase: mce.
  Acetyl phosphate <=> Acetyl-CoA. Acetyl-CoA + Orthophosphate <=> CoA + Acetyl phosphate (R00230, EC 2.3.1.8). Catalysed by phosphate acetyltransferase: pta (OE105_11690).
  Acetate => Acetyl-CoA. ATP + Acetate + CoA <=> AMP + Diphosphate + Acetyl-CoA (R00235, EC 6.2.1.1). Catalysed by acetyl-CoA synthetase: OE105_00855, OE105_03485, acsA (OE105_08865).
  Formate + Tetrahydrofolate => 10-Formyltetrahydrofolate. Tetrahydrofolate + Formate + ATP <=> ADP + Orthophosphate + 10-Formyltetrahydrofolate (R00943, EC 6.3.4.3). Catalysed by formate--tetrahydrofolate ligase: OE105_03875.
  10-Formyltetrahydrofolate => 5,10-Methenyltetrahydrofolate. 5,10-Methenyltetrahydrofolate + H2O <=> 10-Formyltetrahydrofolate + H+ (R01655, EC 3.5.4.9). Catalysed by methylenetetrahydrofolate dehydrogenase (NADP+) / methenyltetrahydrofolate cyclohydrolase: folD (OE105_07160).
  5,10-Methenyltetrahydrofolate => 5,10-Methylenetetrahydrofolate. 5,10-Methylenetetrahydrofolate + NADP+ <=> 5,10-Methenyltetrahydrofolate + NADPH (R01220, EC 1.5.1.5). Catalysed by methylenetetrahydrofolate dehydrogenase (NADP+) / methenyltetrahydrofolate cyclohydrolase: folD.
  Propanoyl-CoA => Propenoyl-CoA. Electron-transferring flavoprotein + Propanoyl-CoA <=> Reduced electron-transferring flavoprotein + Propenoyl-CoA (R04432, EC 1.3.8.1). Catalysed by butyryl-CoA dehydrogenase: OE105_11615.
  Oxaloacetate => Phosphoenolpyruvate. ATP + Oxaloacetate <=> ADP + Phosphoenolpyruvate + CO2 (R00341, EC 4.1.1.49). Catalysed by phosphoenolpyruvate carboxykinase (ATP): pckA (OE105_09130).
  (Z)-But-2-ene-1,2,3-tricarboxylate <=> (2S,3R)-3-Hydroxybutane-1,2,3-tricarboxylate. (2S,3R)-3-Hydroxybutane-1,2,3-tricarboxylate <=> (Z)-But-2-ene-1,2,3-tricarboxylate + H2O (R04425, EC 4.2.1.99). Catalysed by aconitate hydratase A / 2-methylisocitrate dehydratase: acnA.
  Pyruvate => Acetyl-CoA. Pyruvate + CoA + NAD+ <=> Acetyl-CoA + CO2 + NADH + H+ (R00209, EC 1.2.1.104). Catalysed by pyruvate dehydrogenase E1 component subunit alpha: pdhA (OE105_03695); pyruvate dehydrogenase E1 component subunit beta: OE105_03700; dihydrolipoyl dehydrogenase: lpdA; pyruvate dehydrogenase E2 component (dihydrolipoyllysine-residue acetyltransferase): OE105_03705.
  Butanoyl-CoA => Crotonoyl-CoA. Butanoyl-CoA + FAD <=> FADH2 + Crotonoyl-CoA (R01175, EC 1.3.8.1). Catalysed by butyryl-CoA dehydrogenase: OE105_11615.
  (S)-3-Hydroxybutanoyl-CoA <=> Acetoacetyl-CoA. (S)-3-Hydroxybutanoyl-CoA + NADP+ <=> Acetoacetyl-CoA + NADPH + H+ (R01976, EC 1.1.1.157). Catalysed by 3-hydroxybutyryl-CoA dehydrogenase: OE105_11625.
  2-Oxoglutarate => Succinyl-CoA. 2-Oxoglutarate + CoA + NAD+ <=> Succinyl-CoA + CO2 + NADH + H+ (R08549, EC 1.2.1.105). Catalysed by dihydrolipoyl dehydrogenase: lpdA; 2-oxoglutarate dehydrogenase E2 component (dihydrolipoamide succinyltransferase): odhB.
  alpha-D-Glucose 6-phosphate <=> beta-D-Fructose 6-phosphate (R02740, EC 5.3.1.9). Catalysed by glucose-6-phosphate isomerase: OE105_09465.
  L-Serine => Ammonia + Pyruvate. L-Serine <=> Pyruvate + Ammonia (R00220, EC 4.3.1.17). Catalysed by L-serine dehydratase: sdaAA (OE105_05960), sdaAB (OE105_05965).

## Modules complete in this genome
  Cysteine biosynthesis, serine => cysteine (M00021)
  Citrate cycle, first carbon oxidation, oxaloacetate => 2-oxoglutarate (M00010)
  Citrate cycle, second carbon oxidation, 2-oxoglutarate => oxaloacetate (M00011)
  Glycolysis, core module involving three-carbon compounds (M00002)
  Glycolysis (Embden-Meyerhof pathway), glucose => pyruvate (M00001)
  Pentose phosphate pathway, non-oxidative phase, fructose-6P => ribose-5P (M00007)
  Glycine cleavage system (M00621)
  Phosphate acetyltransferase-acetate kinase pathway, acetyl-CoA => acetate (M00579)
  Pyruvate oxidation, pyruvate => acetyl-CoA (M00307)
